Aminoacyl-tRNA biosynthesis in Oscillatoria acuminata PCC 6304
Subsystem of Path2Models BMID000000142052, a genome-scale metabolic model of Oscillatoria acuminata PCC 6304. It holds 23 reactions and 25 genes.
The model assigns no subsystems; reactions are grouped by the KEGG pathway of their KEGG reaction, so a group may be only a fragment of its pathway. Arrows are two-way because the pipeline did not curate directions.

- (6S)-5,6,7,8-tetrahydrofolate + N-formylmethionyl-tRNA(fMet) <-> 10-formyltetrahydrofolate(2-) + Met-tRNA(Met) in the intracellular. 10-Formyltetrahydrofolate:L-methionyl-tRNA N-formyltransferase (EC 2.1.2.9), encoded by Oscil6304_5293.
- H(+) + diphosphate(3-) + AMP + Met-tRNA(Met) <-> ATP + L-methionine zwitterion + tRNA(Met) in the intracellular. L-Methionine:tRNAMet ligase (AMP-forming) (EC 6.1.1.10), encoded by Oscil6304_0265.
- H(+) + ATP + L-cysteine zwitterion + tRNA(Cys) <-> diphosphate(3-) + AMP + L-cysteinyl-tRNA(Cys) in the intracellular. L-Cysteine:tRNA(Cys) ligase (AMP-forming) (EC 6.1.1.16), encoded by Oscil6304_5596.
- ATP + L-glutamate + tRNA(Glu) <-> diphosphate(3-) + AMP + L-glutamyl-tRNA(Glu) in the intracellular. L-glutamate:tRNA(Glu) ligase (AMP-forming) (EC 6.1.1.17, 6.1.1.24), encoded by Oscil6304_1844.
- H2O + ATP + L-glutamine zwitterion + L-glutamyl-tRNA(Glu) <-> 2 H(+) + ADP + L-glutamate + Gln-tRNA(Gln) + phosphate in the intracellular. Glu-tRNA(Gln):L-glutamine amido-ligase(ADP-forming) (EC 6.3.5.7), encoded by Oscil6304_2045 or Oscil6304_2601 or Oscil6304_2839.
- H2O + ATP + L-glutamine zwitterion + L-aspartyl-tRNA(Asn) <-> 2 H(+) + ADP + L-glutamate + Asn-tRNA(Asn) + phosphate in the intracellular. Asp-tRNA(Asn):L-glutamine amido-ligase (ADP-forming) (EC 6.3.5.6), encoded by Oscil6304_2045 or Oscil6304_2601 or Oscil6304_2839.
- H(+) + diphosphate(3-) + AMP + Asn-tRNA(Asn) <-> L-asparagine zwitterion + ATP + tRNA(Asn) in the intracellular. L-Asparagine:tRNA(Asn) ligase (AMP-forming) (EC 6.1.1.22), encoded by Oscil6304_2245.
- H(+) + diphosphate(3-) + AMP + L-isoleucyl-tRNA(Ile) <-> L-isoleucine zwitterion + ATP + tRNA(Ile) in the intracellular. L-Isoleucine:tRNA(Ile) ligase (AMP-forming) (EC 6.1.1.5), encoded by Oscil6304_3927.
- H(+) + diphosphate(3-) + AMP + L-histidyl-tRNA(His) <-> L-histidine zwitterion + ATP + tRNA(His) in the intracellular. L-Histidine:tRNA(His) ligase (AMP-forming) (EC 6.1.1.21), encoded by Oscil6304_4730.
- H(+) + diphosphate(3-) + AMP + L-phenylalanyl-tRNA(Phe) <-> ATP + tRNA(Phe) + L-phenylalanine in the intracellular. L-Phenylalanine:tRNA(Ala) ligase (AMP-forming) (EC 6.1.1.20), encoded by Oscil6304_2219 or Oscil6304_3629.
- 2 H(+) + diphosphate(3-) + AMP + Arg-tRNA(Arg) <-> ATP + L-argininium(1+) + tRNA(Arg) in the intracellular. L-Arginine:tRNA(Arg) ligase (AMP-forming) (EC 6.1.1.19), encoded by Oscil6304_0881.
- H(+) + diphosphate(3-) + AMP + glycyl-tRNA(Gly) <-> glycine + ATP + tRNA(Gly) in the intracellular. glycine:tRNA(Gly) ligase (AMP-forming) (EC 6.1.1.14), encoded by Oscil6304_2357 or Oscil6304_3079.
- ATP + L-aspartate(1-) + tRNA(Asp) <-> diphosphate(3-) + AMP + L-aspartyl-tRNA(Asn) in the intracellular. L-Aspartate:tRNA(Asp) ligase (AMP-forming) (EC 6.1.1.12, 6.1.1.23), encoded by Oscil6304_1249.
- H(+) + diphosphate(3-) + AMP + L-seryl-tRNA(Ser) <-> ATP + L-serine + tRNA(Ser) in the intracellular. L-Serine:tRNA(Ser) ligase (AMP-forming) (EC 6.1.1.11), encoded by Oscil6304_2105.
- H(+) + ATP + L-serine + tRNA(Sec) <-> diphosphate(3-) + AMP + L-seryl-tRNA(Sec) in the intracellular. L-serine:tRNASec ligase (AMP-forming) (EC 6.1.1.11), encoded by Oscil6304_2105.
- H(+) + diphosphate(3-) + AMP + L-valyl-tRNA(Val) <-> L-valine zwitterion + ATP + tRNA(Val) in the intracellular. L-Valine:tRNAVal ligase (AMP-forming) (EC 6.1.1.9), encoded by Oscil6304_0168.
- H(+) + diphosphate(3-) + AMP + Ala-tRNA(Ala) <-> ATP + L-alanine zwitterion + tRNA(Ala) in the intracellular. L-Alanine:tRNA(Ala) ligase (AMP-forming) (EC 6.1.1.7), encoded by Oscil6304_2456.
- H(+) + ATP + L-lysinium(1+) + MNXM95609 <-> diphosphate(3-) + AMP + L-lysyl-tRNA(Lys) in the intracellular. L-Lysine:tRNALys ligase (AMP-forming) (EC 6.1.1.6), encoded by Oscil6304_2785.
- H(+) + diphosphate(3-) + AMP + Leu-tRNA(Leu) <-> L-leucine zwitterion + ATP + tRNA(Leu) in the intracellular. L-Leucine:tRNA(Leu) ligase (AMP-forming) (EC 6.1.1.4), encoded by Oscil6304_4513.
- H(+) + diphosphate(3-) + AMP + L-threonyl-tRNA(Thr) <-> L-threonine zwitterion + ATP + tRNA(Thr) in the intracellular. L-Threonine:tRNA(Thr) ligase (AMP-forming) (EC 6.1.1.3), encoded by Oscil6304_3133.
- H(+) + diphosphate(3-) + AMP + L-tryptophyl-tRNA(Trp) <-> ATP + tRNA(Trp) + L-tryptophan zwitterion in the intracellular. L-Tryptophan -tRNA(Trp) ligase (AMP-forming) (EC 6.1.1.2), encoded by Oscil6304_1940.
- H(+) + diphosphate(3-) + AMP + L-tyrosyl-tRNA(Tyr) <-> ATP + L-tyrosine zwitterion + tRNA(Tyr) in the intracellular. L-Tyrosine:tRNA(Tyr) ligase (AMP-forming) (EC 6.1.1.1), encoded by Oscil6304_0649.
- H(+) + diphosphate(3-) + AMP + L-prolyl-tRNA(Pro) <-> L-proline + ATP + tRNA(Pro) in the intracellular. L-proline:tRNA(Pro) ligase (AMP-forming) (EC 6.1.1.15), encoded by Oscil6304_0614.